One subsystem of AGORA2 Acinetobacter baumannii Canada BC1, a genome-scale metabolic model of Acinetobacter baumannii Canada BC1, version 2.01: 11 reactions and 13 genes.

1. glutamate racemase, EC 5.1.1.3
   D-Glutamate ⇌ L-glutamate  (cytosol)
   Genes: 903924.3.2304.peg or 903924.3.931.peg

2. L-Alanine Transaminase, EC 2.6.1.2
   2-Oxoglutarate + L-alanine ⇌ L-glutamate + Pyruvate  (cytosol)
   Genes: 903924.3.38.peg

3. Glutamine Synthetase, EC 6.3.1.2
   ATP + L-glutamate + Ammonium → ADP + L-glutamine + proton + hydrogenphosphate  (cytosol)
   Genes: 903924.3.1786_18.peg

4. glutaminase, EC 1.4.1.13, 1.4.7.1, 3.5.1.2, 3.5.1.38, 4.3.3.6, 6.3.4.2, 6.3.5.2, 6.3.5.4, 6.3.5.5
   L-glutamine + Water → L-glutamate + Ammonium  (cytosol)
   Genes: 903924.3.3058.peg

5. glutamate dehydrogenase (NAD), EC 1.4.1.4
   L-glutamate + Water + Nicotinamide adenine dinucleotide → 2-Oxoglutarate + proton + Nicotinamide adenine dinucleotide - reduced + Ammonium  (cytosol)
   Genes: 903924.3.1502.peg

6. 4-aminobutyrate transaminase, EC 2.6.1.19
   4-Aminobutanoate + 2-Oxoglutarate → L-glutamate + Succinic semialdehyde  (cytosol)
   Genes: ACINCANBC1_RS12945

7. glutamate dehydrogenase (NADP), EC 1.4.1.4
   L-glutamate + Water + Nicotinamide adenine dinucleotide phosphate ⇌ 2-Oxoglutarate + proton + Nicotinamide adenine dinucleotide phosphate - reduced + Ammonium  (cytosol)
   Genes: 903924.3.1502.peg or 903924.3.2990_8.peg

8. L-Glutamate:NADP+ oxidoreductase (transaminating), EC 1.4.1.13
   2 L-glutamate + Nicotinamide adenine dinucleotide phosphate ⇌ 2-Oxoglutarate + L-glutamine + proton + Nicotinamide adenine dinucleotide phosphate - reduced  (cytosol)
   Genes: ACINCANBC1_RS12485 and ACINCANBC1_RS12490

9. glutamate synthase (NADH2), EC 1.4.1.13
   2-Oxoglutarate + L-glutamine + proton + Nicotinamide adenine dinucleotide - reduced → 2 L-glutamate + Nicotinamide adenine dinucleotide  (cytosol)
   Genes: 903924.3.1552_2.peg or 903924.3.1553_1.peg

10. 1-pyrroline-5-carboxylate dehydrogenase, EC 1.5.1.12
   1-Pyrroline-5-carboxylate + 2 Water + Nicotinamide adenine dinucleotide → L-glutamate + proton + Nicotinamide adenine dinucleotide - reduced  (cytosol)
   Genes: ACINCANBC1_RS13185

11. 1-pyrroline-5-carboxylate dehydrogenase, EC 1.5.1.12
   L-Glutamate 5-semialdehyde + Water + Nicotinamide adenine dinucleotide → L-glutamate + 2 proton + Nicotinamide adenine dinucleotide - reduced  (cytosol)
   Genes: ACINCANBC1_RS13185

Subsystem: Glutamate metabolism